Carbon fixation in photosynthetic organisms in Collinsella sp. TF06-26
Subsystem of 2018038.0 (lanl/friendlyNets), a genome-scale metabolic model of Collinsella sp. TF06-26. It holds 3 reactions and 8 genes.
The model file names no subsystems; reactions are grouped by the subsystem or pathway that their identifiers have in BiGG, VMH, KEGG or MetaCyc, so a group may be only a fragment of its pathway.

1. Sedoheptulose 1,7-bisphosphate D-glyceraldehyde-3-phosphate-lyase, EC 4.1.2.-, 4.1.2.13
   Sedoheptulose 1,7-bisphosphate <-> D-Erythrose4-phosphate + Glycerone-phosphate  (cytosol)
   Genes: WP_035137086.1

2. D-Fructose 6-phosphate:D-glyceraldehyde-3-phosphate glycolaldehyde transferase, EC 2.2.1.1
   D-fructose-6-phosphate + Glyceraldehyde3-phosphate <-> D-Xylulose5-phosphate + D-Erythrose4-phosphate  (cytosol)
   Genes: WP_199408789.1 or WP_089572236.1 or WP_089573497.1 or WP_089572234.1 or WP_089573498.1 or WP_089573541.1

3. D-fructose-6-phosphate D-erythrose-4-phosphate-lyase (adding phosphate; acetyl-phosphate-forming), EC 4.1.2.22
   Phosphate + D-fructose-6-phosphate -> H2O + Acetylphosphate + D-Erythrose4-phosphate  (cytosol)
   Genes: WP_089573628.1

Genes: WP_035137086.1, WP_089573628.1, WP_199408789.1, WP_089572236.1, WP_089573497.1, WP_089572234.1, WP_089573498.1, WP_089573541.1